Phenylalanine, tyrosine and tryptophan biosynthesis in Marvinbryantia formatexigens DSM 14469
Subsystem of . (ModelSEED/MicrobiomeNotebooks), a genome-scale metabolic model of Marvinbryantia formatexigens DSM 14469. It holds 22 reactions and 18 genes.
The model file names no subsystems; reactions are grouped by the subsystem or pathway that their identifiers have in BiGG, VMH, KEGG or MetaCyc, so a group may be only a fragment of its pathway.

reaction | equation | compartment | EC | gene rule | PMID
ATP:shikimate 3-phosphotransferase | ATP + Shikimate → ADP + H+ + 3-phosphoshikimate | cytosol | 2.7.1.71 | GEHMID_08815 or GEHMID_16265 | -
Phosphoenolpyruvate:3-phosphoshikimate 5-O-(1-carboxyvinyl)-transferase | Phosphoenolpyruvate + 3-phosphoshikimate ⇌ Phosphate + 5-O--1-Carboxyvinyl-3-phosphoshikimate | cytosol | 2.5.1.19 | GEHMID_17875 | -
5-O-(1-Carboxyvinyl)-3-phosphoshikimate phosphate-lyase (chorismate-forming) | 5-O--1-Carboxyvinyl-3-phosphoshikimate → Phosphate + Chorismate | cytosol | 4.2.3.5 | GEHMID_18805 | -
Chorismate pyruvate-lyase (amino-accepting) | L-Glutamine + Chorismate → Pyruvate + L-Glutamate + H+ + Anthranilate | cytosol | 4.1.3.27 | GEHMID_12685 and GEHMID_12680 | -
N-(5-Phospho-D-ribosyl)anthranilate:pyrophosphate phosphoribosyl-transferase | Anthranilate + PRPP → PPi + H+ + N-5-phosphoribosyl-anthranilate | cytosol | 2.4.2.18 | GEHMID_12690 | -
N-(5-Phospho-beta-D-ribosyl)anthranilate ketol-isomerase | N-5-phosphoribosyl-anthranilate ⇌ 1-(2-carboxyphenylamino)-1-deoxyribulose 5-phosphate | cytosol | 5.3.1.24 | GEHMID_12700 | -
1-(2-Carboxyphenylamino)-1-deoxy-D-ribulose-5-phosphate carboxy-lyase(cyclizing) | H+ + 1-(2-carboxyphenylamino)-1-deoxyribulose 5-phosphate → H2O + CO2 + Indoleglycerol phosphate | cytosol | 4.1.1.48 | GEHMID_12695 | -
(1S,2R)-1-C-(indol-3-yl)glycerol 3-phosphate D-glyceraldehyde-3-phosphate-lyase | Indoleglycerol phosphate ⇌ Glyceraldehyde3-phosphate + indol | cytosol | 4.1.2.8, 4.2.1.20 | GEHMID_12705 and GEHMID_12710 | -
L-serine hydro-lyase (adding indole; L-tryptophan-forming) | L-Serine + indol → H2O + L-Tryptophan | cytosol | 4.2.1.122, 4.2.1.20 | GEHMID_12705 and GEHMID_12710 | -
Chorismate pyruvatemutase | Chorismate → Prephenate | cytosol | 5.4.99.5 | GEHMID_21245 or GEHMID_21245 | -
Prephenate:NAD+ oxidoreductase(decarboxylating) | NAD + Prephenate → NADH + CO2 + p-hydroxyphenylpyruvate | cytosol | 1.3.1.12 | GEHMID_17880 or GEHMID_17875 | -
Prephenate:NADP+ oxidoreductase(decarboxylating) | NADP + Prephenate → NADPH + CO2 + p-hydroxyphenylpyruvate | cytosol | 1.3.1.13 | GEHMID_17880 | -
prephenate hydro-lyase (decarboxylating; phenylpyruvate-forming) | H+ + Prephenate → H2O + CO2 + Phenylpyruvate | cytosol | 4.2.1.51, 4.2.1.91 | GEHMID_21245 or GEHMID_21245 | -
L-arogenate:2-oxoglutarate aminotransferase | Oxaloacetate + Pretyrosine ⇌ L-Aspartate + Prephenate | cytosol | 2.6.1.57, 2.6.1.78 | GEHMID_16295 | -
chorismate pyruvate-lyase (amino-accepting; anthranilate-forming) | NH3 + Chorismate → H2O + Pyruvate + H+ + Anthranilate | cytosol | 4.1.3.27 | GEHMID_12685 and GEHMID_12680 | -
Shikimate:NADP+ 3-oxidoreductase | NADP + Shikimate ⇌ NADPH + H+ + 3-Dehydroshikimate | cytosol | 1.1.1.25, 1.1.1.282 | GEHMID_05010 or GEHMID_05010 | -
shikimate:NAD+ 3-oxidoreductase | NAD + Shikimate ⇌ NADH + H+ + 3-Dehydroshikimate | cytosol | 1.1.1.-, 1.1.1.282 | GEHMID_05010 | -
L-quinate:NAD+ 3-oxidoreductase | NAD + Quinate ⇌ NADH + H+ + 5-Dehydroquinate | cytosol | 1.1.1.24, 1.1.1.282 | GEHMID_05010 | -
3-Dehydroquinate hydro-lyase | 5-Dehydroquinate → H2O + 3-Dehydroshikimate | cytosol | 4.2.1.10 | GEHMID_04950 | -
L-quinate:NADP+ 3-oxidoreductase | NADP + Quinate ⇌ NADPH + H+ + 5-Dehydroquinate | cytosol | 1.1.1.282 | GEHMID_05010 | -
Phosphoenolpyruvate:D-erythrose-4-phosphate C-(1-carboxyvinyl)transferase (phosphate hydrolysing, 2-carboxy-2-oxoethyl-forming) | H2O + Phosphoenolpyruvate + D-Erythrose4-phosphate → Phosphate + DAHP | cytosol | 2.5.1.54, 4.1.2.15 | GEHMID_21430 | -
2-Dehydro-3-deoxy-D-arabino-heptonate 7-phosphate phosphate-lyase (cyclyzing) | DAHP → Phosphate + 5-Dehydroquinate | cytosol | 4.2.3.4 | GEHMID_19710 | -

Genes: GEHMID_12705, GEHMID_12710, GEHMID_08815, GEHMID_16265, GEHMID_17880, GEHMID_17875, GEHMID_19710, GEHMID_12685, GEHMID_12680, GEHMID_21245, GEHMID_05010, GEHMID_18805, GEHMID_16295, GEHMID_12700, GEHMID_12690, GEHMID_04950, GEHMID_21430, GEHMID_12695